SRR9222445.asm1 (Gibbons-Lab/2021_microbiome_course_data): TCA cycle
Organism: an organism or community that the file does not name
4 reactions and 5 genes.
The model file names no subsystems; reactions are grouped by the subsystem or pathway that their identifiers have in BiGG, VMH, KEGG or MetaCyc, so a group may be only a fragment of its pathway.

- Fumarate + Menaquinol 6 => Menaquinone 6 + Succinate in the cytosol. FRD5 (EC 1.3.99.1), encoded by k141_1084_30.
- ATP + Bicarbonate + Pyruvate => ADP + H+ + Oxaloacetate + Phosphate in the cytosol. Pyruvate carboxylase (EC 6.4.1.1), encoded by k141_1084_69 or k141_1084_70.
- Dihydrolipoamide + NAD+ => H+ + Lipoamide + NADH in the cytosol. Pyruvate dehydrogenase (dihydrolipoamide dehydrogenase) reversible (EC 1.8.1.4), encoded by k141_1062_83.
- 2-Oxoglutarate + H+ + Lipoamide <=> CO2 + S Succinyldihydrolipoamide in the cytosol. Oxoglutarate dehydrogenase (lipoamide) (EC 1.2.4.2), encoded by k141_1166_89.